Ec_iAF1260 (cdanielmachado/framed): Alternate Carbon Metabolism
Organism: an organism or community that the file does not name
182 reactions and 161 genes.

1. 2 dehydro D gluconate reductase NADH
   2 Dehydro D gluconate + H + Nicotinamide adenine dinucleotide reduced → D Gluconate + Nicotinamide adenine dinucleotide  (cytosol)
   Genes: ghrB

2. 5 dehydro D gluconate reductase, EC 1.1.1.69
   5 Dehydro D gluconate + H + Nicotinamide adenine dinucleotide phosphate reduced ⇌ D Gluconate + Nicotinamide adenine dinucleotide phosphate  (cytosol)
   Genes: idnO

3. gluconokinase, EC 2.7.1.12
   ATP + D Gluconate → 6 Phospho D gluconate + ADP + H  (cytosol)
   Genes: idnK or gntK

4. 2 dehydro D gluconate reductase NADPH, EC 1.1.1.215
   2 Dehydro D gluconate + H + Nicotinamide adenine dinucleotide phosphate reduced → D Gluconate + Nicotinamide adenine dinucleotide phosphate  (cytosol)
   Genes: ghrB

5. 3 hydroxycinnamate hydroxylase, EC 1.14.13.127
   3 hydroxycinnamic acid + H + Nicotinamide adenine dinucleotide reduced + O2 → 2 3 dihydroxicinnamic acid + H2O + Nicotinamide adenine dinucleotide  (cytosol)
   Genes: mhpA

6. 2 3 dihydroxycinnamate 1 2 dioxygenase, EC 1.13.11.16
   2 3 dihydroxicinnamic acid + O2 → H + 2 hydroxy 6 ketononatrienedioate  (cytosol)
   Genes: mhpB

7. 2 hydroxy 6 ketononotrienedioate hydrolase, EC 3.7.1.14
   H2O + 2 hydroxy 6 ketononatrienedioate → Fumarate + H + 2 Oxopent 4 enoate  (cytosol)
   Genes: mhpC

8. 2 oxopent 4 enoate hydratase, EC 4.2.1.80
   H2O + 2 Oxopent 4 enoate → 4 Hydroxy 2 oxopentanoate  (cytosol)
   Genes: mhpD

9. 4 hydroxy 2 oxopentanoate aldolase, EC 4.1.2, 4.1.2.n4, 4.1.3.39
   4 Hydroxy 2 oxopentanoate → Acetaldehyde + Pyruvate  (cytosol)
   Genes: mhpE

10. aldehyde dehydrogenase acetaldehyde NAD, EC 1.2.1.3
   Acetaldehyde + H2O + Nicotinamide adenine dinucleotide → Acetate + 2 H + Nicotinamide adenine dinucleotide reduced  (cytosol)
   Genes: puuC

11. aldehyde dehydrogenase acetaldehyde NADP, EC 1.2.1.4
   Acetaldehyde + H2O + Nicotinamide adenine dinucleotide phosphate → Acetate + 2 H + Nicotinamide adenine dinucleotide phosphate reduced  (cytosol)
   Genes: aldB

12. 2 dehydro 3 deoxy 6 phosphogalactonate aldolase, EC 4.1.2.21
   2 Dehydro 3 deoxy D galactonate 6 phosphate ⇌ Glyceraldehyde 3 phosphate + Pyruvate  (cytosol)
   Genes: dgoA

13. Tagatose bisphosphate aldolase, EC 4.1.2.40
   D Tagatose 1 6 biphosphate ⇌ Dihydroxyacetone phosphate + Glyceraldehyde 3 phosphate  (cytosol)
   Genes: (kbaZ and kbaY) or (gatZ and gatY)

14. L fuculose 1 phosphate aldolase, EC 4.1.2.17
   L Fuculose 1 phosphate ⇌ Dihydroxyacetone phosphate + L Lactaldehyde  (cytosol)
   Genes: fucA or ygbL

15. glycerol 3 phosphate dehydrogenase NADP, EC 1.1.1.94
   Glycerol 3 phosphate + Nicotinamide adenine dinucleotide phosphate ⇌ Dihydroxyacetone phosphate + H + Nicotinamide adenine dinucleotide phosphate reduced  (cytosol)
   Genes: gpsA

16. Rhamnulose 1 phosphate aldolase, EC 4.1.2.19
   L Rhamnulose 1 phosphate ⇌ Dihydroxyacetone phosphate + L Lactaldehyde  (cytosol)
   Genes: rhaD

17. lactaldehyde dehydrogenase, EC 1.2.1.21
   H2O + L Lactaldehyde + Nicotinamide adenine dinucleotide → 2 H + L Lactate + Nicotinamide adenine dinucleotide reduced  (cytosol)
   Genes: aldA

18. lacaldehyde reductase S propane 1 2 diol forming, EC 1.1.1.77
   H + L Lactaldehyde + Nicotinamide adenine dinucleotide reduced ⇌ S Propane 1 2 diol + Nicotinamide adenine dinucleotide  (cytosol)
   Genes: fucO

19. methylisocitrate lyase, EC 4.1.3.30
   methylisocitrate ⇌ Pyruvate + Succinate  (cytosol)
   Genes: prpB

20. Propanoyl CoA succinate CoA transferase, EC 2.8.3.1
   Propanoyl CoA + Succinate → Propionate n C30 + Succinyl CoA  (cytosol)
   Genes: scpC

21. acetate CoA ligase ADP forming, EC 6.2.1.13
   ATP + Coenzyme A + Propionate n C30 → ADP + Phosphate + Propanoyl CoA  (cytosol)
   Genes: prpE

22. 2 methylcitrate synthase, EC 4.1.3.31
   H2O + Oxaloacetate + Propanoyl CoA → 2 Methylcitrate + Coenzyme A + H  (cytosol)
   Genes: prpC

23. 2 methylcitrate dehydratase, EC 4.2.1.79
   2 Methylcitrate → cis 2 Methylaconitate + H2O  (cytosol)
   Genes: prpD

24. 2 methylisocitrate dehydratase, EC 4.2.1.99
   cis 2 Methylaconitate + H2O → methylisocitrate  (cytosol)
   Genes: acnB

25. Phosphate acetyltransferase, EC 2.3.1.222, 2.3.1.8
   Phosphate + Propanoyl CoA → Coenzyme A + Propanoyl phosphate  (cytosol)
   Genes: pta

26. Propionate kinase, EC 2.7.2.1
   ADP + Propanoyl phosphate ⇌ ATP + Propionate n C30  (cytosol)
   Genes: tdcD

27. Methylmalonyl CoA mutase, EC 5.4.99.2
   Succinyl CoA → R Methylmalonyl CoA  (cytosol)
   Genes: scpA

28. methylmalonyl CoA epimerase, EC 5.1.99.1
   R Methylmalonyl CoA ⇌ S Methylmalonyl CoA  (cytosol)

29. Methylmalonyl CoA decarboxylase, EC 4.1.1.41
   H + S Methylmalonyl CoA → CO2 + Propanoyl CoA  (cytosol)
   Genes: scpB

30. 3 3 hydroxy phenyl propionate hydroxylase, EC 1.14.13.127
   3 3 hydroxy phenyl propionate + H + Nicotinamide adenine dinucleotide reduced + O2 → 3 2 3 Dihydroxyphenyl propanoate + H2O + Nicotinamide adenine dinucleotide  (cytosol)
   Genes: mhpA

31. 2 3 dihydroxypheylpropionate 1 2 dioxygenase, EC 1.13.11.16
   3 2 3 Dihydroxyphenyl propanoate + O2 → H + 2 Hydroxy 6 oxonona 2 4 diene 1 9 dioate  (cytosol)
   Genes: mhpB

32. 2 hydroxy 6 ketonona 2 4 dienedioic acid hydrolase, EC 3.7.1.14
   H2O + 2 Hydroxy 6 oxonona 2 4 diene 1 9 dioate → H + 2 Oxopent 4 enoate + Succinate  (cytosol)
   Genes: mhpC

33. arabinose 5 phosphate isomerase, EC 5.3.1.13
   D Ribulose 5 phosphate ⇌ D Arabinose 5 phosphate  (cytosol)
   Genes: gutQ or kdsD

34. alpha amylase
   1 4 alpha D glucan → Maltohexaose  (cytosol)
   Genes: amyA

35. Amylomaltase maltohexaose, EC 2.4.1.25
   Maltose + Maltohexaose → D Glucose + Maltoheptaose  (cytosol)
   Genes: malQ

36. D glucose O acetyltransferase, EC 2.3.1.79
   Acetyl CoA + D Glucose ⇌ 6 Acetyl D glucose + Coenzyme A  (cytosol)
   Genes: maa

37. xylose isomerase, EC 5.3.1.5
   D Glucose ⇌ D Fructose  (cytosol)
   Genes: xylA

38. hexokinase D fructoseATP, EC 2.7.1.1
   ATP + D Fructose → ADP + D Fructose 6 phosphate + H  (cytosol)
   Genes: mak

39. Allulose 6 phosphate epimerase, EC 5.1.3, 5.1.3.-
   Allulose 6 phosphate ⇌ D Fructose 6 phosphate  (cytosol)
   Genes: alsE

40. D fructose 6 phosphate phosphatase
   D Fructose 6 phosphate + H2O → D Fructose + Phosphate  (cytosol)
   Genes: ybiV

41. mannitol 1 phosphate 5 dehydrogenase, EC 1.1.1.17
   D Mannitol 1 phosphate + Nicotinamide adenine dinucleotide ⇌ D Fructose 6 phosphate + H + Nicotinamide adenine dinucleotide reduced  (cytosol)
   Genes: mtlD

42. mannose 6 phosphate isomerase, EC 5.3.1.8
   D Mannose 6 phosphate ⇌ D Fructose 6 phosphate  (cytosol)
   Genes: manA

43. sorbitol 6 phosphate dehydrogenase, EC 1.1.1.140
   Nicotinamide adenine dinucleotide + D Sorbitol 6 phosphate ⇌ D Fructose 6 phosphate + H + Nicotinamide adenine dinucleotide reduced  (cytosol)
   Genes: srlD

44. Maltodextrin glucosidase maltoheptaose, EC 3.2.1.20
   H2O + Maltoheptaose → D Glucose + Maltohexaose  (cytosol)
   Genes: malZ

45. Maltodextrin glucosidase maltohexaose, EC 3.2.1.20
   H2O + Maltohexaose → D Glucose + Maltopentaose  (cytosol)
   Genes: malZ

46. Amylomaltase maltopentaose, EC 2.4.1.25
   Maltose + Maltopentaose → D Glucose + Maltohexaose  (cytosol)
   Genes: malQ

47. Maltodextrin phosphorylase maltohexaose, EC 2.4.1.1
   Maltohexaose + Phosphate ⇌ D Glucose 1 phosphate + Maltopentaose  (cytosol)
   Genes: malP

48. Maltodextrin phosphorylase maltopentaose, EC 2.4.1.1
   Maltopentaose + Phosphate ⇌ D Glucose 1 phosphate + Maltotetraose  (cytosol)
   Genes: malP

49. Maltodextrin phosphorylase maltoheptaose, EC 2.4.1.1
   Maltoheptaose + Phosphate ⇌ D Glucose 1 phosphate + Maltohexaose  (cytosol)
   Genes: malP

50. phosphoglucomutase, EC 5.4.2.2
   D Glucose 1 phosphate ⇌ D Glucose 6 phosphate  (cytosol)
   Genes: pgm or yqaB

51. Fructoselysine phosphate deglycase
   fructoselysine Phosphate + H2O ⇌ D Glucose 6 phosphate + L Lysine  (cytosol)
   Genes: frlB

52. alpha alpha trehalose phosphate synthase UDP forming, EC 2.4.1.15
   D Glucose 6 phosphate + UDPglucose → H + alpha alpha Trehalose 6 phosphate + UDP  (cytosol)
   Genes: otsA

53. trehalose 6 phosphate hydrolase, EC 3.2.1.93
   H2O + alpha alpha Trehalose 6 phosphate → D Glucose 6 phosphate + D Glucose  (cytosol)
   Genes: treC

54. trehalose phosphatase, EC 3.1.3.12
   H2O + alpha alpha Trehalose 6 phosphate → Phosphate + Trehalose  (cytosol)
   Genes: otsB

55. alpha alpha trehalase, EC 3.2.1.28
   H2O + Trehalose → 2 D Glucose  (cytosol)
   Genes: treF

56. UDPglucose hexose 1 phosphate uridylyltransferase, EC 2.7.7.12
   alpha D Galactose 1 phosphate + UDPglucose ⇌ D Glucose 1 phosphate + UDPgalactose  (cytosol)
   Genes: galT

57. UDPglucose 4 epimerase, EC 5.1.3.2
   UDPglucose ⇌ UDPgalactose  (cytosol)
   Genes: galE

58. Amylomaltase maltotetraose, EC 2.4.1.25
   Maltose + Maltotetraose → D Glucose + Maltopentaose  (cytosol)
   Genes: malQ

59. Maltodextrin glucosidase maltopentaose, EC 3.2.1.20, 3.2.1.74
   H2O + Maltopentaose → D Glucose + Maltotetraose  (cytosol)
   Genes: malZ

60. Maltodextrin glucosidase maltotetraose
   H2O + Maltotetraose → D Glucose + Maltotriose  (cytosol)
   Genes: malZ

61. Amylomaltase maltotriose, EC 2.4.1.25
   Maltose + Maltotriose → D Glucose + Maltotetraose  (cytosol)
   Genes: malQ

62. Maltodextrin glucosidase maltotriose, EC 3.2.1.20
   H2O + Maltotriose → D Glucose + Maltose  (cytosol)
   Genes: malZ

63. maltose O acetyltransferase, EC 2.3.1.79
   Acetyl CoA + Maltose ⇌ Acetyl maltose + Coenzyme A  (cytosol)
   Genes: maa

64. alpha amylase periplasm
   1 4 alpha D glucan → Maltohexaose  (periplasm)
   Genes: malS

65. Arbutin 6 phosphate glucohydrolase, EC 3.2.1.86
   Arbutin 6 phosphate + H2O → D Glucose 6 phosphate + Hydroquinone  (cytosol)
   Genes: bglA

66. acetyl CoAacetoacetyl CoA transferase, EC 2.8.3.8, 2.8.3.9
   Acetoacetate + Acetyl CoA → Acetoacetyl CoA + Acetate  (cytosol)
   Genes: atoD and atoA

67. N acetylmuramate 6 phosphate hydrolase, EC 4.2.1.126
   N acetylmuramate 6 phosphate + H2O → N Acetyl D glucosamine 6 phosphate + D Lactate  (cytosol)

68. N acetylglucosamine 6 phosphate deacetylase, EC 3.5.1.25
   N Acetyl D glucosamine 6 phosphate + H2O → Acetate + D Glucosamine 6 phosphate  (cytosol)
   Genes: nagA

69. glucosamine 6 phosphate deaminase, EC 3.5.99.6
   D Glucosamine 6 phosphate + H2O → D Fructose 6 phosphate + Ammonium  (cytosol)
   Genes: nagB

70. N acetylmannosamine 6 phosphate epimerase, EC 5.1.3.9
   N Acetyl D mannosamine 6 phosphate ⇌ N Acetyl D glucosamine 6 phosphate  (cytosol)
   Genes: nanE

71. N Acetylneuraminate lyase, EC 4.1.3.3
   N Acetylneuraminate → N Acetyl D mannosamine + Pyruvate  (cytosol)
   Genes: nanA

72. N acetyl D mannosamine kinase, EC 2.7.1.60
   N Acetyl D mannosamine + ATP → N Acetyl D mannosamine 6 phosphate + ADP + H  (cytosol)
   Genes: nanK

73. adenosine hydrolase, EC 3.2.2.8
   Adenosine + H2O → Adenine + D Ribose  (cytosol)
   Genes: rihC

74. ribokinase, EC 2.7.1.15
   ATP + D Ribose → ADP + H + alpha D Ribose 5 phosphate  (cytosol)
   Genes: rbsK

75. phosphopentomutase, EC 5.4.2.7
   alpha D Ribose 1 phosphate ⇌ alpha D Ribose 5 phosphate  (cytosol)
   Genes: deoB or yhfW

76. ribose 5 phosphate phosphatase
   H2O + alpha D Ribose 5 phosphate → Phosphate + D Ribose  (cytosol)
   Genes: ybiV

77. alcohol dehydrogenase glycerol, EC 1.1.1.1
   D Glyceraldehyde + H + Nicotinamide adenine dinucleotide reduced ⇌ Glycerol + Nicotinamide adenine dinucleotide  (cytosol)
   Genes: frmA

78. Glycerol dehydrogenase, EC 1.1.1.6
   Glycerol + Nicotinamide adenine dinucleotide → Dihydroxyacetone + H + Nicotinamide adenine dinucleotide reduced  (cytosol)
   Genes: gldA

79. Dihydroxyacetone phosphotransferase, EC 2.7.1.121
   Dihydroxyacetone + Phosphoenolpyruvate → Dihydroxyacetone phosphate + Pyruvate  (cytosol)
   Genes: dhaK and dhaL and dhaM and ptsH and ptsI

80. glycerol kinase, EC 2.7.1.30
   ATP + Glycerol → ADP + Glycerol 3 phosphate + H  (cytosol)
   Genes: glpK

81. glycerol 3 phosphatase, EC 3.1.3.2, 3.1.3.21
   Glycerol 3 phosphate + H2O → Glycerol + Phosphate  (cytosol)
   Genes: ybiV

82. aldehyde dehydrogenase phenylacetaldehyde NAD, EC 1.2.1.39
   H2O + Nicotinamide adenine dinucleotide + Phenylacetaldehyde → 2 H + Nicotinamide adenine dinucleotide reduced + Phenylacetic acid  (cytosol)
   Genes: feaB

83. phenylacetate CoA ligase, EC 6.2.1.30
   ATP + Coenzyme A + Phenylacetic acid → AMP + Phenylacetyl CoA + Diphosphate  (cytosol)
   Genes: paaK

84. aldehyde dehydrogenase propanal NADP
   H2O + Nicotinamide adenine dinucleotide phosphate + Propanal → 2 H + Nicotinamide adenine dinucleotide phosphate reduced + Propionate n C30  (cytosol)
   Genes: aldB

85. aldehyde dehydrogenase butanal NAD
   Butanal + H2O + Nicotinamide adenine dinucleotide → Butyrate n C40 + 2 H + Nicotinamide adenine dinucleotide reduced  (cytosol)

86. Acetyl CoAbutyrate CoA transferase, EC 2.8.3.8
   Acetyl CoA + Butyrate n C40 → Acetate + Butanoyl CoA  (cytosol)
   Genes: atoD and atoA

87. Allose kinase, EC 2.7.1.55
   D Allose + ATP → ADP + D Allose 6 phosphate + H  (cytosol)
   Genes: alsK

88. Allose 6 phosphate isomerase, EC 5.3.1.6
   D Allose 6 phosphate ⇌ Allulose 6 phosphate  (cytosol)
   Genes: rpiB

89. allantoate amidohydrolase, EC 3.5.3.9
   Allantoate + 2 H + 2 H2O → CO2 + 2 Ammonium + Ureidoglycolate  (cytosol)
   Genes: allC

90. ureidoglycolate dehydrogenase, EC 1.1.1.154
   Nicotinamide adenine dinucleotide + Ureidoglycolate → H + Nicotinamide adenine dinucleotide reduced + Oxalureate  (cytosol)
   Genes: allD

91. altronate hydrolase, EC 4.2.1.7
   D Altronate → 2 Dehydro 3 deoxy D gluconate + H2O  (cytosol)
   Genes: uxaA

92. 2 dehydro 3 deoxygluconokinase, EC 2.7.1.45
   2 Dehydro 3 deoxy D gluconate + ATP → 2 Dehydro 3 deoxy D gluconate 6 phosphate + ADP + H  (cytosol)
   Genes: kdgK

93. L arabinose isomerase, EC 5.3.1.4
   L Arabinose ⇌ L Ribulose  (cytosol)
   Genes: araA

94. L ribulokinase L ribulose, EC 2.7.1.16
   ATP + L Ribulose → ADP + H + L Ribulose 5 phosphate  (cytosol)
   Genes: araB

95. L ribulose phosphate 4 epimerase, EC 5.1.3.4
   L Ribulose 5 phosphate ⇌ D Xylulose 5 phosphate  (cytosol)
   Genes: araD or ulaF or yiaS

96. L ascorbate 6 phosphate lactonase, EC 3.1.1, 3.1.1.-
   L ascorbate 6 phosphate + H2O → 3 keto L gulonate 6 phosphate + H  (cytosol)
   Genes: ulaG

97. 3 keto L gulonate 6 phosphate decarboxylase, EC 4.1.1.85
   3 keto L gulonate 6 phosphate + H → CO2 + L Xylulose 5 phosphate  (cytosol)
   Genes: ulaD or yiaQ

98. L xylulose 5 phosphate 3 epimerase, EC 5.-.-.-, 5.1.3.22
   L Xylulose 5 phosphate → L Ribulose 5 phosphate  (cytosol)
   Genes: ulaE

99. Cinnamate dioxygenase, EC 1.14.12.19
   trans Cinnamate + H + Nicotinamide adenine dinucleotide reduced + O2 → cis 3 3 carboxyethenyl 3 5 cyclohexadiene 1 2 diol + Nicotinamide adenine dinucleotide  (cytosol)
   Genes: hcaE and hcaF and hcaC and hcaD

100. 2 3 dihydroxycinnamate dehydrogenase, EC 1.3.1.87
   cis 3 3 carboxyethenyl 3 5 cyclohexadiene 1 2 diol + Nicotinamide adenine dinucleotide → 2 3 dihydroxicinnamic acid + H + Nicotinamide adenine dinucleotide reduced  (cytosol)
   Genes: hcaB

101. Cytidine hydrolase, EC 3.2.2.8
   Cytidine + H2O → Cytosine + D Ribose  (cytosol)
   Genes: rihB or rihA or rihC

102. 2 3 diaminopropionate amonnia lyase, EC 4.3.1.15
   2 3 diaminopropionate + H2O → 2 Ammonium + Pyruvate  (cytosol)
   Genes: ygeX

103. 2 5 diketo D gluconate reductase
   2 5 diketo D gluconate + H + Nicotinamide adenine dinucleotide phosphate reduced → 2 Dehydro L gulonate + Nicotinamide adenine dinucleotide phosphate  (cytosol)
   Genes: dkgA or dkgB

104. 2 dehydro L gulonate reductase NADH
   2 Dehydro L gulonate + H + Nicotinamide adenine dinucleotide reduced → L Idonate + Nicotinamide adenine dinucleotide  (cytosol)
   Genes: ghrB

105. L idonate 5 dehydrogenase, EC 1.1.1.264, 1.1.1.366
   5 Dehydro D gluconate + H + Nicotinamide adenine dinucleotide reduced ⇌ L Idonate + Nicotinamide adenine dinucleotide  (cytosol)
   Genes: idnD

106. 2 dehydro L gulonate reductase NADPH
   2 Dehydro L gulonate + H + Nicotinamide adenine dinucleotide phosphate reduced → L Idonate + Nicotinamide adenine dinucleotide phosphate  (cytosol)
   Genes: ghrB

107. 2 5 diketo D gluconate reductase NADH
   2 5 diketo D gluconate + H + Nicotinamide adenine dinucleotide reduced → 5 Dehydro D gluconate + Nicotinamide adenine dinucleotide  (cytosol)
   Genes: ghrB

108. L indonate 5 dehydrogenase NADP, EC 1.1.1.264
   5 Dehydro D gluconate + H + Nicotinamide adenine dinucleotide phosphate reduced → L Idonate + Nicotinamide adenine dinucleotide phosphate  (cytosol)
   Genes: idnD

109. 2 5 diketo D gluconate reductase NADPH, EC 1.1.1, 1.1.1.215
   2 5 diketo D gluconate + H + Nicotinamide adenine dinucleotide phosphate reduced → 5 Dehydro D gluconate + Nicotinamide adenine dinucleotide phosphate  (cytosol)
   Genes: ghrB

110. 2 3 dioxo L gulonate reductase, EC 1.1.1.130
   2 3 Dioxo L gulonate + H + Nicotinamide adenine dinucleotide reduced → 3 Dehydro L gulonate + Nicotinamide adenine dinucleotide  (cytosol)
   Genes: yiaK

111. 3 keto L gulonate kinase, EC 2.7.1.53
   3 Dehydro L gulonate + ATP → 3 keto L gulonate 6 phosphate + ADP + H  (cytosol)
   Genes: lyxK

112. L fucose isomerase, EC 5.3.1.25
   L Fucose ⇌ L fuculose  (cytosol)
   Genes: fucI

113. L fuculokinase, EC 2.7.1.51
   ATP + L fuculose → ADP + L Fuculose 1 phosphate + H  (cytosol)
   Genes: fucK

114. beta fructofuranosidase, EC 3.2.1.26
   H2O + Sucrose 6 phosphate → D Fructose + D Glucose 6 phosphate  (cytosol)

115. fructose 1 phosphate kinase, EC 2.7.1.56
   ATP + D Fructose 1 phosphate → ADP + D Fructose 1 6 bisphosphate + H  (cytosol)
   Genes: fruK

116. fructoselysine 3 epimerase
   psicoselysine ⇌ fructoselysine  (cytosol)
   Genes: frlC

117. Fructoselysine Kinase
   ATP + fructoselysine → ADP + fructoselysine Phosphate + H  (cytosol)
   Genes: frlD

118. glycerol 2 phosphate phosphatase periplasmic, EC 3.1.3.19
   Glycerol 2 phosphate + H2O → Glycerol + Phosphate  (periplasm)
   Genes: aphA

119. galactarate dehydratase, EC 4.2.1.42
   D Galactarate → 5 Dehydro 4 deoxy D glucarate + H2O  (cytosol)
   Genes: garD

120. 5 dehydro 4 deoxyglucarate aldolase, EC 4.1.2.20
   5 Dehydro 4 deoxy D glucarate → 2 Hydroxy 3 oxopropanoate + Pyruvate  (cytosol)
   Genes: garL

121. hydroxypyruvate isomerase, EC 5.3.1.22
   Hydroxypyruvate ⇌ 2 Hydroxy 3 oxopropanoate  (cytosol)
   Genes: hyi

122. tartronate semialdehyde reductase, EC 1.1.1.60
   2 Hydroxy 3 oxopropanoate + H + Nicotinamide adenine dinucleotide reduced ⇌ R Glycerate + Nicotinamide adenine dinucleotide  (cytosol)
   Genes: glxR or garR

123. L galactonate oxidoreductase, EC 1.1.1.
   L Galactonate + Nicotinamide adenine dinucleotide → H + Nicotinamide adenine dinucleotide reduced + D Tagaturonate  (cytosol)
   Genes: yjjN

124. glucuronate isomerase D galacturonate, EC 5.3.1.12
   D Galacturonate ⇌ D Tagaturonate  (cytosol)
   Genes: uxaC

125. tagaturonate reductase, EC 1.1.1.58
   D Altronate + Nicotinamide adenine dinucleotide ⇌ H + Nicotinamide adenine dinucleotide reduced + D Tagaturonate  (cytosol)
   Genes: uxaB

126. galactonate dehydratase, EC 4.2.1.6
   D Galactonate → 2 Dehydro 3 deoxy D galactonate + H2O  (cytosol)
   Genes: dgoD

127. 2 dehydro 3 deoxygalactonokinase, EC 2.7.1.58
   2 Dehydro 3 deoxy D galactonate + ATP → 2 Dehydro 3 deoxy D galactonate 6 phosphate + ADP + H  (cytosol)
   Genes: dgoK

128. aldose 1 epimerase, EC 5.1.3.3
   beta D Galactose → D Galactose  (periplasm)
   Genes: galM

129. a galactosidase melibiose, EC 3.2.1.22
   H2O + Melibiose → D Galactose + D Glucose  (cytosol)
   Genes: melA

130. galactokinase, EC 2.7.1.6
   ATP + D Galactose ⇌ ADP + alpha D Galactose 1 phosphate + H  (cytosol)
   Genes: galK or wcaK

131. glucarate dehydratase, EC 4.2.1.40
   D Glucarate → 5 Dehydro 4 deoxy D glucarate + H2O  (cytosol)
   Genes: gudD or gudX

132. Galactitol 1 phosphate dehydrogenase, EC 1.1.1.251, 1.1.1.
   Galactitol 1 phosphate + Nicotinamide adenine dinucleotide ⇌ H + Nicotinamide adenine dinucleotide reduced + D Tagatose 6 phosphate  (cytosol)
   Genes: gatD

133. Phosphofructokinase, EC 2.7.1.11
   ATP + D Tagatose 6 phosphate → ADP + H + D Tagatose 1 6 biphosphate  (cytosol)
   Genes: pfkA

134. glucuronate isomerase D glucuronate, EC 5.3.1.12
   D Glucuronate ⇌ D Fructuronate  (cytosol)
   Genes: uxaC

135. Mannonate oxidoreductase, EC 1.1.1.57
   D Mannonate + Nicotinamide adenine dinucleotide ⇌ D Fructuronate + H + Nicotinamide adenine dinucleotide reduced  (cytosol)
   Genes: uxuB

136. Hydroxypyruvate reductase NADH, EC 1.1.1.26, 1.1.1.29, 1.1.1.81
   H + Hydroxypyruvate + Nicotinamide adenine dinucleotide reduced → R Glycerate + Nicotinamide adenine dinucleotide  (cytosol)
   Genes: ghrA or ghrB

137. Hydroxypyruvate reductase NADPH, EC 1.1.1, 1.1.1.79, 1.1.1.81
   H + Hydroxypyruvate + Nicotinamide adenine dinucleotide phosphate reduced → R Glycerate + Nicotinamide adenine dinucleotide phosphate  (cytosol)
   Genes: ghrB or ghrA

138. Acetyl CoAhexanoate CoA transferase, EC 2.8.3.8
   Acetyl CoA + Hexanoate n C60 → Acetate + Hexanoyl CoA n C60CoA  (cytosol)
   Genes: atoD and atoA

139. b galactosidase, EC 3.2.1.23
   H2O + Lactose → D Galactose + D Glucose  (cytosol)
   Genes: lacZ

140. b galactosidase, EC 3.2.1.108
   H2O + Lactose → D Galactose + D Glucose  (periplasm)
   Genes: bglX

141. Lyxose isomerase, EC 5.3.1.-
   L Lyxose → L Xylulose  (cytosol)
   Genes: rhaA

142. L xylulokinase, EC 2.7.1.53
   ATP + L Xylulose → ADP + H + L Xylulose 5 phosphate  (cytosol)
   Genes: araB or lyxK

143. malate decarboxylating oxidoreductase decarboxylating, EC 1.1.1.83
   D Malate + Nicotinamide adenine dinucleotide → CO2 + Nicotinamide adenine dinucleotide reduced + Pyruvate  (cytosol)
   Genes: dmlA

144. 2 O alpha mannosyl 6 phosphate D glycerate hydrolase, EC 3.2.1.170
   H2O + 2 alpha D Mannosyl 6 phosphate D glycerate → R Glycerate + D Mannose 6 phosphate  (cytosol)
   Genes: mngB

145. mannose 6 phosphate phosphatase
   H2O + D Mannose 6 phosphate → D Mannose + Phosphate  (cytosol)
   Genes: ybiV

146. hexokinase D mannoseATP, EC 2.7.1.7
   ATP + D Mannose → ADP + H + D Mannose 6 phosphate  (cytosol)

147. phosphomannomutase, EC 5.4.2.8
   D Mannose 1 phosphate ⇌ D Mannose 6 phosphate  (cytosol)
   Genes: cpsG

148. D mannonate hydrolyase, EC 4.2.1.8
   D Mannonate → 2 Dehydro 3 deoxy D gluconate + H2O  (cytosol)
   Genes: uxuA

149. 2 Oxobutanoate formate lyase, EC 2.3.1, 2.3.1.54
   2 Oxobutanoate + Coenzyme A → Formate + Propanoyl CoA  (cytosol)
   Genes: ((pflA and pflB) and yfiD) or (pflA and pflB) or (pflA and tdcE)

150. Phosphoglycolate phosphatase, EC 3.1.3.18
   2 Phosphoglycolate + H2O → Glycolate + Phosphate  (cytosol)
   Genes: gph

151. Glycolate oxidase
   Glycolate + Ubiquinone 8 → Glyoxylate + Ubiquinol 8  (cytosol)
   Genes: glcD and glcF and glcE

152. Glycolate oxidase
   Glycolate + Menaquinone 8 → Glyoxylate + Menaquinol 8  (cytosol)
   Genes: glcD and glcF and glcE

153. Glycolate oxidase
   2 Demethylmenaquinone 8 + Glycolate → 2 Demethylmenaquinol 8 + Glyoxylate  (cytosol)
   Genes: glcD and glcF and glcE

154. Phytase periplasm
   6 H2O + myo Inositol hexakisphosphate → myo Inositol + 6 Phosphate  (periplasm)
   Genes: appA

155. phosphopentomutase 2 deoxyribose, EC 5.4.2.7
   2 Deoxy D ribose 1 phosphate ⇌ 2 Deoxy D ribose 5 phosphate  (cytosol)
   Genes: deoB

156. deoxyribose phosphate aldolase, EC 4.1.2.4
   2 Deoxy D ribose 5 phosphate → Acetaldehyde + Glyceraldehyde 3 phosphate  (cytosol)
   Genes: deoC

157. Phenylpropanoate Dioxygenase, EC 1.14.12.19
   H + Nicotinamide adenine dinucleotide reduced + O2 + Phenylpropanoate → cis 3 3 carboxyethyl 3 5 cyclohexadiene 1 2 diol + Nicotinamide adenine dinucleotide  (cytosol)
   Genes: hcaE and hcaF and hcaC and hcaD

158. 2 3 dihydroxyphenylpropionate dehydrogenase, EC 1.3.1.87
   cis 3 3 carboxyethyl 3 5 cyclohexadiene 1 2 diol + Nicotinamide adenine dinucleotide → 3 2 3 Dihydroxyphenyl propanoate + H + Nicotinamide adenine dinucleotide reduced  (cytosol)
   Genes: hcaB

159. ribose 1 phosphokinase
   ATP + alpha D Ribose 1 phosphate → ADP + H + D Ribose 1 5 bisphosphate  (cytosol)

160. ribose 1 5 bisphosphokinase, EC 2.7.4.23
   ATP + D Ribose 1 5 bisphosphate → ADP + 5 Phospho alpha D ribose 1 diphosphate  (cytosol)
   Genes: phnN

161. ribose 5 phosphate phosphatase
   H2O + alpha D Ribose 5 phosphate → Phosphate + D Ribose  (periplasm)
   Genes: aphA

162. L rhamnose isomerase, EC 5.3.1.14
   L Rhamnose ⇌ L Rhamnulose  (cytosol)
   Genes: rhaA

163. rhamnulokinase, EC 2.7.1.5
   ATP + L Rhamnulose → ADP + H + L Rhamnulose 1 phosphate  (cytosol)
   Genes: rhaB

164. L tartrate dehydratase, EC 4.2.1.32
   L tartrate → H2O + Oxaloacetate  (cytosol)
   Genes: ttdA and ttdB

165. Taurine dioxygenase, EC 1.14.11.17
   2 Oxoglutarate + O2 + Taurine → Aminoacetaldehyde + CO2 + H + Sulfite + Succinate  (cytosol)
   Genes: tauD

166. alpha alpha trehalase periplasm, EC 3.2.1.28
   H2O + Trehalose → 2 D Glucose  (periplasm)
   Genes: treA

167. UDP N acetyl D galactosamine pyrophosphohydrolase periplasm, EC 3.6.1.45
   H2O + UDP N acetyl D galactosamine → N Acetyl D galactosamine 1 phosphate + 2 H + UMP  (periplasm)
   Genes: ushA

168. N acetyl D galactosamine 1 phosphatase periplasm, EC 3.1.3.10
   N Acetyl D galactosamine 1 phosphate + H2O → N Acetyl D galactosamine + Phosphate  (periplasm)

169. UDP N acetyl D glucosamine pyrophosphohydrolase periplasm, EC 3.6.1.45
   H2O + UDP N acetyl D glucosamine → N Acetyl D glucosamine 1 phosphate + 2 H + UMP  (periplasm)
   Genes: ushA

170. N acetyl D glucosamine 1 phosphatase periplasm, EC 3.1.3.10
   N Acetyl D glucosamine 1 phosphate + H2O → N Acetyl D glucosamine + Phosphate  (periplasm)

171. UDPgalactose pyrophosphohydrolase, EC 3.6.1.45
   H2O + UDPgalactose → alpha D Galactose 1 phosphate + 2 H + UMP  (periplasm)
   Genes: ushA

172. D galactose 1 phosphatase, EC 3.1.3.10
   alpha D Galactose 1 phosphate + H2O → D Galactose + Phosphate  (periplasm)
   Genes: agp

173. UDPglucose pyrophosphohydrolase, EC 3.6.1.45
   H2O + UDPglucose → D Glucose 1 phosphate + 2 H + UMP  (periplasm)
   Genes: ushA

174. UDP D glucuronate pyrophosphohydrolase periplasm, EC 3.6.1.45
   H2O + UDP D glucuronate → D Glucuronate 1 phosphate + 2 H + UMP  (periplasm)
   Genes: ushA

175. Glucuronate 1 phosphate phosphatase periplasm
   D Glucuronate 1 phosphate + H2O → D Glucuronate + Phosphate  (periplasm)

176. Uridine hydrolase, EC 3.2.2.8
   H2O + Uridine → D Ribose + Uracil  (cytosol)
   Genes: rihB or rihA or rihC

177. xylose isomerase, EC 5.3.1.5
   D Xylose ⇌ D Xylulose  (cytosol)
   Genes: xylA

178. xylulokinase, EC 2.7.1.17
   ATP + D Xylulose → ADP + H + D Xylulose 5 phosphate  (cytosol)
   Genes: xylB or araB

179. gamma glutamyl gamma aminobutyric acid dehydrogenase, EC 1.2.1.-
   gamma glutamyl gamma butyraldehyde + H2O + Nicotinamide adenine dinucleotide phosphate ⇌ gamma glutamyl gamma aminobutyric acid + 2 H + Nicotinamide adenine dinucleotide phosphate reduced  (cytosol)
   Genes: puuC

180. gamma glutamyl gamma aminobutyric acid hydrolase, EC 3.5.1.94
   gamma glutamyl gamma aminobutyric acid + H2O → 4 Aminobutanoate + L Glutamate  (cytosol)
   Genes: puuD

181. gamma glutamyl putrescine synthase, EC 6.3.1.11
   ATP + L Glutamate + Putrescine → ADP + gamma glutamyl putrescine + H + Phosphate  (cytosol)
   Genes: puuA

182. gamma glutamyl putrescine oxidase
   gamma glutamyl putrescine + H2O + O2 → gamma glutamyl gamma butyraldehyde + Hydrogen peroxide + Ammonium  (cytosol)
   Genes: puuB